Fatty acid elongation in an organism or community that the file does not name
Subsystem of new_model_v2 (LewisLabUCSD/celegans_reconciliation), a genome-scale metabolic model of an organism or community that the file does not name. It holds 30 reactions and 22 genes.

1. (S)-3-Hydroxyhexadecanoyl-CoA:NAD+ oxidoreductase
   NADH + H+ + 3-Oxohexadecanoyl-CoA ⇌ NAD+ + (S)-3-Hydroxyhexadecanoyl-CoA  (mitochondrion)
   Genes: (B0272.3 or F54C8.1 or F01G10.2) or (T08B2.7 or ech-1)

2. (S)-3-Hydroxyhexadecanoyl-CoA hydro-lyase
   (S)-3-Hydroxyhexadecanoyl-CoA ⇌ H2O + trans-Hexadec-2-enoyl-CoA  (mitochondrion)
   Genes: (T05G5.6 or Y105E8A.4) or (T08B2.7 or ech-1) or F43H9.1

3. hexadecanoyl-CoA:NADP+ trans-2-oxidoreductase
   H+ + NADPH + trans-Hexadec-2-enoyl-CoA → NADP+ + Palmitoyl-CoA (n-C16:0CoA)  (mitochondrion)
   Genes: W09H1.5 or Y48A6B.9

4. myristoyl-CoA:acetylCoA C-myristoyltransferase
   CoA + 3-Oxohexadecanoyl-CoA ⇌ Acetyl-CoA + Tetradecanoyl-CoA (n-C14:0CoA)  (mitochondrion)
   Genes: B0303.3 or F53A2.7

5. Lauroyl-CoA:acetyl-CoA C-acyltransferase
   CoA + 3-Oxotetradecanoyl-CoA ⇌ Acetyl-CoA + Dodecanoyl-CoA (n-C12:0CoA)  (mitochondrion)
   Genes: B0303.3 or F53A2.7

6. Decanoyl-CoA:acetyl-CoA C-acyltransferase
   CoA + 3-Oxododecanoyl-CoA ⇌ Acetyl-CoA + decanoyl-CoA  (mitochondrion)
   Genes: B0303.3 or F53A2.7

7. Octanoyl-CoA:acetyl-CoA C-acyltransferase
   CoA + 3-Oxodecanoyl-CoA ⇌ Acetyl-CoA + Octanoyl-CoA (n-C8:0CoA)  (mitochondrion)
   Genes: B0303.3 or F53A2.7

8. Hexanoyl-CoA:acetyl-CoA C-acyltransferase
   CoA + 3-oxooctanoyl-CoA ⇌ Acetyl-CoA + Hexanoyl-CoA (n-C6:0CoA)  (mitochondrion)
   Genes: B0303.3 or F53A2.7

9. butanoyl-CoA:acetyl-CoA C-butanoyltransferase
   CoA + 3-Oxohexanoyl-CoA ⇌ Acetyl-CoA + Butanoyl-CoA  (mitochondrion)
   Genes: (B0303.3 or F53A2.7) or (T02G5.4 or T02G5.7 or T02G5.8)

10. (S)-3-Hydroxytetradecanoyl-CoA:NAD+ oxidoreductase
   NADH + H+ + 3-Oxotetradecanoyl-CoA ⇌ NAD+ + (S)-3-hydroxytetradecanoyl-CoA  (mitochondrion)
   Genes: (B0272.3 or F54C8.1 or F01G10.2 or F01G10.3 or R09B5.6) or (T08B2.7 or ech-1)

11. (S)-3-Hydroxytetradecanoyl-CoA hydro-lyase
   (S)-3-hydroxytetradecanoyl-CoA ⇌ H2O + trans-Tetradec-2-enoyl-CoA  (mitochondrion)
   Genes: (T05G5.6 or Y105E8A.4) or (T08B2.7 or ech-1) or F43H9.1

12. trans-Tetradec-2-enoyl-CoA reductase
   H+ + NADPH + trans-Tetradec-2-enoyl-CoA → NADP+ + Tetradecanoyl-CoA (n-C14:0CoA)  (mitochondrion)
   Genes: W09H1.5 or Y48A6B.9

13. (S)-3-hydroxydodecanoyl-CoA:NAD+ oxidoreductase
   NADH + H+ + 3-Oxododecanoyl-CoA ⇌ NAD+ + (S)-3-hydroxydodecanoyl-CoA  (mitochondrion)
   Genes: (B0272.3 or F54C8.1 or F01G10.2 or F01G10.3 or R09B5.6) or (T08B2.7 or ech-1)

14. (S)-3-Hydroxydodecanoyl-CoA hydro-lyase
   (S)-3-hydroxydodecanoyl-CoA ⇌ H2O + trans-Dodec-2-enoyl-CoA  (mitochondrion)
   Genes: (T05G5.6 or Y105E8A.4) or (T08B2.7 or ech-1) or F43H9.1

15. trans-Dodec-2-enoyl-CoA reductase
   H+ + NADPH + trans-Dodec-2-enoyl-CoA → NADP+ + Dodecanoyl-CoA (n-C12:0CoA)  (mitochondrion)
   Genes: W09H1.5 or Y48A6B.9

16. (S)-hydroxydecanoyl-CoA:NAD+ oxidoreductase
   NADH + H+ + 3-Oxodecanoyl-CoA ⇌ NAD+ + (S)-3-Hydroxydecanoyl-CoA  (mitochondrion)
   Genes: (B0272.3 or F54C8.1 or F01G10.2 or F01G10.3 or R09B5.6) or (T08B2.7 or ech-1)

17. (S)-Hydroxydecanoyl-CoA hydro-lyase
   (S)-3-Hydroxydecanoyl-CoA ⇌ H2O + trans-Dec-2-enoyl-CoA  (mitochondrion)
   Genes: (T05G5.6 or Y105E8A.4) or (T08B2.7 or ech-1) or F43H9.1

18. trans-Dec-2-enoyl-CoA reductase
   H+ + NADPH + trans-Dec-2-enoyl-CoA → NADP+ + decanoyl-CoA  (mitochondrion)
   Genes: W09H1.5 or Y48A6B.9

19. (S)-hydroxyoctanoyl-CoA:NAD+ oxidoreductase
   NADH + H+ + 3-oxooctanoyl-CoA ⇌ NAD+ + (S)-3-hydroxyoctanoyl-CoA  (mitochondrion)
   Genes: (B0272.3 or F54C8.1 or F01G10.2 or F01G10.3 or R09B5.6) or (T08B2.7 or ech-1)

20. (S)-Hydroxyoctanoyl-CoA hydro-lyase
   (S)-3-hydroxyoctanoyl-CoA ⇌ H2O + trans-Oct-2-enoyl-CoA  (mitochondrion)
   Genes: (T05G5.6 or Y105E8A.4) or (T08B2.7 or ech-1) or F43H9.1

21. trans-Oct-2-enoyl-CoA reductase
   H+ + NADPH + trans-Oct-2-enoyl-CoA → NADP+ + Octanoyl-CoA (n-C8:0CoA)  (mitochondrion)
   Genes: W09H1.5 or Y48A6B.9

22. (S)-hydroxyhexanoyl-CoA:NAD+ oxidoreductase
   NADH + H+ + 3-Oxohexanoyl-CoA ⇌ NAD+ + (S)-3-Hydroxyhexanoyl-CoA  (mitochondrion)
   Genes: (B0272.3 or F54C8.1 or F01G10.2 or F01G10.3 or R09B5.6) or (T08B2.7 or ech-1)

23. (S)-Hydroxyhexanoyl-CoA hydro-lyase
   (S)-3-Hydroxyhexanoyl-CoA ⇌ H2O + trans-Hex-2-enoyl-CoA  (mitochondrion)
   Genes: (T05G5.6 or Y105E8A.4) or (T08B2.7 or ech-1) or F43H9.1

24. trans-Hex-2-enoyl-CoA reductase
   H+ + NADPH + trans-Hex-2-enoyl-CoA → NADP+ + Hexanoyl-CoA (n-C6:0CoA)  (mitochondrion)
   Genes: W09H1.5 or Y48A6B.9

25. very-long-chain 3-oxoacyl-CoA synthase
   H+ + Palmitoyl-CoA (n-C16:0CoA) + Malonyl-CoA → CO2 + CoA + 3-Oxooctadecanoyl-CoA  (cytosol)
   Genes: F56H11.4

26. very-long-chain 3-oxoacyl-CoA reductase
   H+ + NADPH + 3-Oxooctadecanoyl-CoA ⇌ NADP+ + (S)-3-Hydroxyoctadecanoyl-CoA  (cytosol)
   Genes: C56G2.6

27. 3-hydroxyacyl-CoA dehydratase 2
   (S)-3-Hydroxyoctadecanoyl-CoA ⇌ H2O + trans-Octadec-2-enoyl-CoA  (cytosol)
   Genes: T15B7.2

28. very-long-chain enoyl-CoA reductase
   H+ + NADPH + trans-Octadec-2-enoyl-CoA → NADP+ + Stearoyl-CoA (n-C18:0CoA)  (cytosol)
   Genes: C15F1.6

29. merged fatty acid elongation (C18 to C24)
   9 H+ + 6 NADPH + 3 Malonyl-CoA + Stearoyl-CoA (n-C18:0CoA) → 3 H2O + 3 CO2 + 6 NADP+ + 3 CoA + Fatty acyl (C24:0) coa  (cytosol)
   Genes: F56H11.4 and C56G2.6 and T15B7.2 and C15F1.6

30. Palmitoyl-CoA hydrolase
   H2O + Palmitoyl-CoA (n-C16:0CoA) → H+ + CoA + Hexadecanoate (n-C16:0)  (cytosol)
   Genes: F44C4.5